Latilactobacillus_curvatus_ELA214061_testmultiplegenomes (TheMEMOLab/SalmonMicrobialGenomeAtlas_SMGA): Methionine and cysteine metabolism
Organism: Latilactobacillus curvatus
8 reactions and 12 genes.

1. S-adenosylhomocysteine nucleosidase reversible (AHCYSNS_r), EC 3.2.2.9
   S-Adenosyl-L-homocysteine + H2O <-> Adenine + S-Ribosyl-L-homocysteine  (cytosol)
   Genes: Latilactobacillus_curvatus_ELA214061__testmultiplegenomes.RAST.CDS.951

2. L-cysteine sulfinic acid desulfurase (CYSSADS), EC 4.1.1.12, 4.4.1.1
   3-Sulfino-L-alanine + 2 H+ -> L-alanine + sulfur dioxide  (cytosol)
   Genes: Latilactobacillus_curvatus_ELA214061__testmultiplegenomes.RAST.CDS.765

3. Cysteine Transaminase (CYSTA), EC 2.6.1.1, 2.6.1.3
   2-Oxoglutarate + L-cysteine <-> L-glutamate + 3-mercaptopyruvate  (cytosol)
   Genes: Latilactobacillus_curvatus_ELA214061__testmultiplegenomes.RAST.CDS.556

4. L-methionine-S-oxide reductase, reversible (METSOXR1r)
   L-Methionine Sulfoxide + Reduced thioredoxin <-> H2O + L-methionine + Oxidized thioredoxin  (cytosol)
   Genes: Latilactobacillus_curvatus_ELA214061__testmultiplegenomes.RAST.CDS.1200 or Latilactobacillus_curvatus_ELA214061__testmultiplegenomes.RAST.CDS.1161

5. Methionine Adenosyltransferase (METAT), EC 2.5.1.6
   ATP + H2O + L-methionine -> S-Adenosyl-L-methionine + phosphate + Diphosphate  (cytosol)
   Genes: Latilactobacillus_curvatus_ELA214061__testmultiplegenomes.RAST.CDS.1744

6. L-methionine-R-sulfoxide reductase (METSOXR2), EC 1.8.4.14
   L-methionine-R-sulfoxide + Reduced thioredoxin -> H2O + L-methionine + Oxidized thioredoxin  (cytosol)
   Genes: Latilactobacillus_curvatus_ELA214061__testmultiplegenomes.RAST.CDS.1161

7. RE3009C
   Phosphoadenosine phosphosulfate + Reduced thioredoxin -> 2 H+ + adenosine 3,5-bismonophosphate(4-) + Sulfite + Oxidized thioredoxin  (cytosol)
   Genes: Latilactobacillus_curvatus_ELA214061__testmultiplegenomes.RAST.CDS.364 or Latilactobacillus_curvatus_ELA214061__testmultiplegenomes.RAST.CDS.1292 or Latilactobacillus_curvatus_ELA214061__testmultiplegenomes.RAST.CDS.1818

8. L-Serine Ammonia-Lyase Ec:4.3.1.17 (r0060)
   L-serine -> Ammonium + Pyruvate  (cytosol)
   Genes: (Latilactobacillus_curvatus_ELA214061__testmultiplegenomes.RAST.CDS.381 and Latilactobacillus_curvatus_ELA214061__testmultiplegenomes.RAST.CDS.382) or Latilactobacillus_curvatus_ELA214061__testmultiplegenomes.RAST.CDS.1023